Folate metabolism in an organism or community that the file does not name
Subsystem of Model Exported from COBRA Toolbox (ashi198/GSMM_internship), a genome-scale metabolic model of an organism or community that the file does not name. It holds 24 reactions and 28 genes.

reaction | equation | compartment | EC | gene rule | PMID
4-amino-4-deoxychorismate synthase | chorismate + L-glutamine => 4-amino-4-deoxychorismate + L-glutamate | cytoplasm | 2.6.1.85 | 1A01.fsa_assembly.RAST.CDS.2381 or 1A01.fsa_assembly.RAST.CDS.4118 or 1A01.fsa_assembly.RAST.CDS.306 | -
4-aminobenzoate synthase | 4-amino-4-deoxychorismate => 4-Aminobenzoate + H+ + Pyruvate | cytoplasm | 4.1.3.38 | 1A01.fsa_assembly.RAST.CDS.1797 | -
dihydropteroate synthase | 2-Amino-4-hydroxy-6-hydroxymethyl-7,8-dihydropteridine + 4-Aminobenzoate => Dihydropteroate + H2O | cytoplasm | - | 1A01.fsa_assembly.RAST.CDS.1379 or 1A01.fsa_assembly.RAST.CDS.1337 or 1A01.fsa_assembly.RAST.CDS.362 or 1A01.fsa_assembly.RAST.CDS.4954 | -
dihydrofolate synthase | ATP + Dihydropteroate + L-glutamate => ADP + 7,8-Dihydrofolate + H+ + phosphate | cytoplasm | 6.3.2.12, 6.3.2.17 | 1A01.fsa_assembly.RAST.CDS.1689 and 1A01.fsa_assembly.RAST.CDS.1689 | -
dihydrofolate reductase | 7,8-Dihydrofolate + NADP+ <=> Folate + NADPH | cytoplasm | - | 1A01.fsa_assembly.RAST.CDS.359 or 1A01.fsa_assembly.RAST.CDS.4111 or 1A01.fsa_assembly.RAST.CDS.4992 | -
Dihydrofolate Reductase | 7,8-Dihydrofolate + H+ + NADPH <=> NADP+ + 5,6,7,8-Tetrahydrofolate | cytoplasm | 1.5.1.3 | 1A01.fsa_assembly.RAST.CDS.359 or 1A01.fsa_assembly.RAST.CDS.4111 or 1A01.fsa_assembly.RAST.CDS.4992 | -
TetrahydrofolateL-glutamate gamma-ligase (ADP-forming) | ATP + L-glutamate + 5,6,7,8-Tetrahydrofolate => ADP + H+ + phosphate + Tetrahydrofolyl-[Glu](2) | cytoplasm | 6.3.2.17 | 1A01.fsa_assembly.RAST.CDS.1689 | -
Formate-Tetrahydrofolate Ligase | ATP + Formate + 5,6,7,8-Tetrahydrofolate => 10-Formyltetrahydrofolate + ADP + phosphate | cytoplasm | - | 1A01.fsa_assembly.RAST.CDS.1205 | -
Folylpolyglutamate Synthetase (10Fthf) | 10-Formyltetrahydrofolate + ATP + 4 L-glutamate => 10-formyltetrahydrofolate-[Glu](5) + ADP + 3 H2O + H+ + phosphate | cytoplasm | - | 1A01.fsa_assembly.RAST.CDS.1689 and 1A01.fsa_assembly.RAST.CDS.1689 | -
formyltetrahydrofolate deformylase | 10-Formyltetrahydrofolate + H2O => Formate + H+ + 5,6,7,8-Tetrahydrofolate | cytoplasm | 3.5.1.10 | 1A01.fsa_assembly.RAST.CDS.1658 | -
rxn03005 | N2-Formyl-N1-(5-phospho-D-ribosyl)glycinamide + 2 H+ + 5,6,7,8-Tetrahydrofolate <=> N1-(5-Phospho-D-ribosyl)glycinamide + H2O + 5,10-Methenyltetrahydrofolate | cytoplasm | - | 1A01.fsa_assembly.RAST.CDS.1568 | -
aminomethyltransferase | 5-formyltetrahydrofolate(2-) + H+ <=> H2O + 5,10-Methenyltetrahydrofolate | cytoplasm | - | 1A01.fsa_assembly.RAST.CDS.1516 or 1A01.fsa_assembly.RAST.CDS.1196 | -
Methenyltetrahydrofolate Cyclohydrolase | H2O + 5,10-Methenyltetrahydrofolate <=> 10-Formyltetrahydrofolate + H+ | cytoplasm | 1.5.1.15, 3.5.4.9 | 1A01.fsa_assembly.RAST.CDS.1675 | -
Methylenetetrahydrofolate Dehydrogenase (NADP) | 5,10-Methylenetetrahydrofolate + NADP+ <=> 5,10-Methenyltetrahydrofolate + NADPH | cytoplasm | 1.5.1.5 | 1A01.fsa_assembly.RAST.CDS.1675 | -
dihydropteroate synthase | 2-Amino-4-hydroxy-6-hydroxymethyl-7,8-dihydropteridine diphosphate + 4-Aminobenzoate => Dihydropteroate + Diphosphate | cytoplasm | 2.5.1.15 | 1A01.fsa_assembly.RAST.CDS.1379 or 1A01.fsa_assembly.RAST.CDS.4954 or 1A01.fsa_assembly.RAST.CDS.1337 or 1A01.fsa_assembly.RAST.CDS.362 | -
alkaline phosphatase (Dihydroneopterin) | 7,8-dihydroneopterin 3-triphosphate(4-) + 3 H2O => Dihydroneopterin + 2 H+ + 3 phosphate | cytoplasm | 3.1.3.1 | 1A01.fsa_assembly.RAST.CDS.4282 or 1A01.fsa_assembly.RAST.CDS.1704 or 1A01.fsa_assembly.RAST.CDS.1147 | -
dihydroneopterin aldolase | Dihydroneopterin => 2-Amino-4-hydroxy-6-hydroxymethyl-7,8-dihydropteridine + glycolaldehyde | cytoplasm | - | 1A01.fsa_assembly.RAST.CDS.4955 | -
2-amino-4-hydroxy-6-hydroxymethyldihydropteridine diphosphokinase | 2-Amino-4-hydroxy-6-hydroxymethyl-7,8-dihydropteridine + ATP => 2-Amino-4-hydroxy-6-hydroxymethyl-7,8-dihydropteridine diphosphate + AMP + H+ | cytoplasm | - | 1A01.fsa_assembly.RAST.CDS.362 or 1A01.fsa_assembly.RAST.CDS.1337 or 1A01.fsa_assembly.RAST.CDS.4954 | -
5-Formethyltetrahydrofolate Cyclo-Ligase | 5-formyltetrahydrofolate(2-) + ATP => ADP + 5,10-Methenyltetrahydrofolate + phosphate | cytoplasm | 6.3.3.2 | 1A01.fsa_assembly.RAST.CDS.1251 | -
methylenetetrahydrofolate reductase NADPH2 | 5-Methyltetrahydrofolate + NADP+ <=> 2 H+ + 5,10-Methylenetetrahydrofolate + NADPH | cytoplasm | - | 1A01.fsa_assembly.RAST.CDS.2353 | -
GTP 7, 8-8, 9-Dihydrolase | GTP + H2O => Formamidopyrimidine nucleoside triphosphate | cytoplasm | 3.5.4.16 | 1A01.fsa_assembly.RAST.CDS.360 or 1A01.fsa_assembly.RAST.CDS.4116 or 1A01.fsa_assembly.RAST.CDS.2715 | -
Formamidopyrimidine Nucleoside Triphosphate 7, 8-8, 9-Dihydrolase | Formamidopyrimidine nucleoside triphosphate + H2O => 2,5-Diaminopyrimidine nucleoside triphosphate + Formate + H+ | cytoplasm | 3.5.4.16 | 1A01.fsa_assembly.RAST.CDS.4116 or 1A01.fsa_assembly.RAST.CDS.2715 or 1A01.fsa_assembly.RAST.CDS.360 | -
GTP 7, 8-8, 9-Dihydrolase | 2,5-Diaminopyrimidine nucleoside triphosphate => 2,5-Diamino-6-(5-triphosphoryl-3,4-trihydroxy-2-oxopentyl)- amino-4-oxopyrimidine | cytoplasm | 3.5.4.16 | 1A01.fsa_assembly.RAST.CDS.4116 or 1A01.fsa_assembly.RAST.CDS.2715 or 1A01.fsa_assembly.RAST.CDS.360 | -
2-Amino-4-Hydroxy-6- (Erythro-1, 2, 3-Trihydroxypropyl) Dihydropteridine Triphosphate 7, 8-8, 9-Dihydrolase | 7,8-dihydroneopterin 3-triphosphate(4-) + H2O => 2,5-Diamino-6-(5-triphosphoryl-3,4-trihydroxy-2-oxopentyl)- amino-4-oxopyrimidine | cytoplasm | 3.5.4.16 | 1A01.fsa_assembly.RAST.CDS.2715 or 1A01.fsa_assembly.RAST.CDS.4116 or 1A01.fsa_assembly.RAST.CDS.360 or 1A01.fsa_assembly.RAST.CDS.1638 | -